Synthesis and degradation of ketone bodies in Methanospirillum hungatei JF-1 (strain ATCC 27890 / DSM 864 / NBRC 100397 / JF-1)
Subsystem of Path2Models BMID000000140674, a genome-scale metabolic model of Methanospirillum hungatei JF-1 (strain ATCC 27890 / DSM 864 / NBRC 100397 / JF-1). It holds 2 reactions and 2 genes.
The model assigns no subsystems; reactions are grouped by the KEGG pathway of their KEGG reaction, so a group may be only a fragment of its pathway. Arrows are two-way because the pipeline did not curate directions.

- H(+) + CoA + (3S)-3-hydroxy-3-methylglutaryl-CoA(5-) <=> acetoacetyl-CoA(4-) + H2O + acetyl-CoA(4-) in the intracellular. acetyl-CoA:acetoacetyl-CoA C-acetyltransferase (thioester-hydrolysing, carboxymethyl-forming) (EC 2.3.3.10, 4.1.3.5), encoded by MHUN_RS00785 [Mhun_0151].
- CoA + acetoacetyl-CoA(4-) <=> 2 acetyl-CoA(4-) in the intracellular. Acetyl-CoA:acetyl-CoA C-acetyltransferase (EC 2.3.1.16, 2.3.1.9), encoded by MHUN_RS00780 [Mhun_0150].